SRR9206234.asm1 (Gibbons-Lab/2021_microbiome_course_data): Fatty Acid Metabolism
Organism: an organism or community that the file does not name
19 reactions and 10 genes.
The model file names no subsystems; reactions are grouped by the subsystem or pathway that their identifiers have in BiGG, VMH, KEGG or MetaCyc, so a group may be only a fragment of its pathway.

1. 3 hydroxyacyl CoA dehydratase  3 hydroxyheptanoyl CoA (ECOAH14)
   H2O + Hep 2 enoyl CoA ⇌ 3 Hydroxyheptanoyl CoA  (cytosol)
   Genes: k141_60_53

2. 3 hydroxyacyl CoA dehydrogenase   3 oxoheptaryl CoA (HACD10i)
   3 Hydroxyheptanoyl CoA + Nicotinamide adenine dinucleotide → 3 oxoheptanoyl CoA + H+ + Nicotinamide adenine dinucleotide - reduced  (cytosol)

3. 3 hydroxyacyl CoA dehydratase  3 hydroxy  4Z  decenyl CoA (ECOAH38)
   3 Hydroxy 4Z decenoyl CoA ⇌ 2 trans 4 cis decadienoyl CoA + H2O  (cytosol)
   Genes: k141_60_53

4. Linoleoyl-CoA hydrolase (18:2(9Z,12Z)) (FACOAE1829Z12Z), EC 3.1.2.2
   H2O + Linoleic coenzyme A → Coenzyme A + H+ + Linoleic acid (all cis C18:2) n-6  (cytosol)
   Rhea 40143, 40144; KEGG R08177; MetaNetX MNXR99136

5. Fatty acid  CoA ligase  tetradecenoate (FACOAL141), EC 6.2.1.3
   ATP + Coenzyme A + Tetradecenoate (n-C14:1) → AMP + Diphosphate + Tetradecenoyl-CoA (n-C14:1CoA)  (cytosol)
   Genes: k141_34_15 or k141_46_60 or k141_7_39 or k141_82_119 or k141_85_28
   MetaNetX MNXR99148

6. Fatty acid  CoA ligase  hexanoate (FACOAL60i)
   ATP + Coenzyme A + Hexanoate (n-C6:0) → AMP + Hexanoyl-CoA (n-C6:0CoA) + Diphosphate  (cytosol)
   Genes: k141_34_15

7. Fatty acid oxidation (n-C16:0) (FAO2)
   ATP + 8 Coenzyme A + 7 Flavin adenine dinucleotide oxidized + 7 H2O + Hexadecanoate (n-C16:0) + 7 Nicotinamide adenine dinucleotide → 8 Acetyl-CoA + AMP + 7 Flavin adenine dinucleotide reduced + 7 H+ + 7 Nicotinamide adenine dinucleotide - reduced + Diphosphate  (cytosol)
   MetaNetX MNXR99257

8. Fatty acid synthase  n C140 (FAS140), EC 2.3.1.85
   Dodecanoate (n-C12:0) + 3 H+ + Malonyl CoA + 2 Nicotinamide adenine dinucleotide phosphate - reduced → CO2 + Coenzyme A + H2O + 2 Nicotinamide adenine dinucleotide phosphate + Tetradecanoate (n-C14:0)  (cytosol)
   Genes: k141_53_16
   MetaNetX MNXR99390

9. Fatty acid oxidation (tetradecanoate) (FAO1)
   ATP + 7 Coenzyme A + 6 Flavin adenine dinucleotide oxidized + 6 H2O + 6 Nicotinamide adenine dinucleotide + Tetradecanoate (n-C14:0) → 7 Acetyl-CoA + AMP + 6 Flavin adenine dinucleotide reduced + 6 H+ + 6 Nicotinamide adenine dinucleotide - reduced + Diphosphate  (cytosol)
   MetaNetX MNXR99245

10. 3 hydroxyacyl CoA dehydrogenase  3 oxo  4Z  decenyl CoA (HACD33i)
   3 Hydroxy 4Z decenoyl CoA + Nicotinamide adenine dinucleotide → 3 oxo 4Z decenoyl CoA + H+ + Nicotinamide adenine dinucleotide - reduced  (cytosol)

11. Long-Chain-Fatty-Acid Coenzyme A Ligase (HMR_0188)
   ATP + Coenzyme A + Dodecanoate (n-C12:0) → AMP + Dodecanoyl-CoA (n-C12:0CoA) + Diphosphate  (cytosol)
   Genes: k141_34_15 or k141_46_60 or k141_82_119 or k141_85_28

12. Palmitoyl Coenzyme A Hydrolase (HMR_0260)
   H2O + Vaccenyl coenzyme A → Coenzyme A + H+ + Vaccenic acid  (cytosol)

13. Malonyl-CoA Decarboxylase cytoplasmic (MCD), EC 4.1.1.9
   H+ + Malonyl CoA → Acetyl-CoA + CO2  (cytosol)
   Genes: k141_25_246 and k141_29_71 and k141_89_71
   Rhea 18781, 18782; KEGG R00233; MetaNetX MNXR101412

14. Fatty acid CoA thioesterase  pentanoate (FACOAE50)
   H2O + Pentanoyl-CoA → Coenzyme A + H+ + Pentanoate  (cytosol)

15. Fatty acid  CoA ligase  pentanoate (FACOAL50i)
   ATP + Coenzyme A + Pentanoate → AMP + Diphosphate + Pentanoyl-CoA  (cytosol)
   Genes: k141_34_15

16. Fatty acid CoA thioesterase  heptanoate (FACOAE70)
   H2O + Heptanoyl-COA → Coenzyme A + H+ + Heptanoate  (cytosol)

17. Acyl-CoA synthetase (7:0) (FACOAL_70_c)
   ATP + Coenzyme A + Heptanoate → AMP + Heptanoyl-COA + Diphosphate  (cytosol)
   Genes: k141_34_15 or k141_82_119

18. Fatty acid CoA thioesterase  nonanoate (FACOAE90)
   H2O + Nonanoyl CoA → Coenzyme A + H+ + Nonanoate  (cytosol)

19. Fatty acid  CoA ligase  nonanoic acid (FACOAL90i)
   ATP + Coenzyme A + Nonanoate → AMP + Nonanoyl CoA + Diphosphate  (cytosol)
   Genes: k141_34_15